modelKMX_Amylase (edkerk/pcSecYeastSpecies): Transport (part 90 of 102)
Organism: an organism or community that the file does not name
21476 reactions and 269 genes.
The model file names no subsystems; reactions are grouped by the subsystem or pathway that their identifiers have in BiGG, VMH, KEGG or MetaCyc, so a group may be only a fragment of its pathway.

- H+ [extracellular] + 8-amino-7-oxononanoate [extracellular] => H+ [cytoplasm] + 8-amino-7-oxononanoate [cytoplasm]. symport: 8-amino-7-oxononanoate, H+[e]<=>[c], encoded by KLMA_80122.
- H+ [cytoplasm] + 8-amino-7-oxononanoate [cytoplasm] => H+ [extracellular] + 8-amino-7-oxononanoate [extracellular]. symport: 8-amino-7-oxononanoate, H+[e]<=>[c], encoded by KLMA_80122.
- H+ [extracellular] + 8-amino-7-oxononanoate [extracellular] => H+ [cytoplasm] + 8-amino-7-oxononanoate [cytoplasm]. symport: 8-amino-7-oxononanoate, H+[e]<=>[c], encoded by KLMA_40123.
- H+ [cytoplasm] + 8-amino-7-oxononanoate [cytoplasm] => H+ [extracellular] + 8-amino-7-oxononanoate [extracellular]. symport: 8-amino-7-oxononanoate, H+[e]<=>[c], encoded by KLMA_40123.
- H+ [extracellular] + 8-amino-7-oxononanoate [extracellular] => H+ [cytoplasm] + 8-amino-7-oxononanoate [cytoplasm]. symport: 8-amino-7-oxononanoate, H+[e]<=>[c], encoded by KLMA_10005.
- H+ [cytoplasm] + 8-amino-7-oxononanoate [cytoplasm] => H+ [extracellular] + 8-amino-7-oxononanoate [extracellular]. symport: 8-amino-7-oxononanoate, H+[e]<=>[c], encoded by KLMA_10005.
- alpha-D-glucose [extracellular] + H+ [extracellular] => H+ [cytoplasm] + alpha-D-glucose [cytoplasm]. symport: alpha-D-glucose, H+ [e]<=>[c], encoded by KLMA_50362.
- H+ [cytoplasm] + alpha-D-glucose [cytoplasm] => alpha-D-glucose [extracellular] + H+ [extracellular]. symport: alpha-D-glucose, H+ [e]<=>[c], encoded by KLMA_50362.
- alpha-D-glucose [extracellular] + H+ [extracellular] => H+ [cytoplasm] + alpha-D-glucose [cytoplasm]. symport: alpha-D-glucose, H+ [e]<=>[c], encoded by KLMA_20402.
- H+ [cytoplasm] + alpha-D-glucose [cytoplasm] => alpha-D-glucose [extracellular] + H+ [extracellular]. symport: alpha-D-glucose, H+ [e]<=>[c], encoded by KLMA_20402.
- alpha-D-glucose [extracellular] + H+ [extracellular] => H+ [cytoplasm] + alpha-D-glucose [cytoplasm]. symport: alpha-D-glucose, H+ [e]<=>[c], encoded by KLMA_20580.
- H+ [cytoplasm] + alpha-D-glucose [cytoplasm] => alpha-D-glucose [extracellular] + H+ [extracellular]. symport: alpha-D-glucose, H+ [e]<=>[c], encoded by KLMA_20580.
- alpha-D-glucose [extracellular] + H+ [extracellular] => H+ [cytoplasm] + alpha-D-glucose [cytoplasm]. symport: alpha-D-glucose, H+ [e]<=>[c], encoded by KLMA_70050.
- H+ [cytoplasm] + alpha-D-glucose [cytoplasm] => alpha-D-glucose [extracellular] + H+ [extracellular]. symport: alpha-D-glucose, H+ [e]<=>[c], encoded by KLMA_70050.
- alpha-D-glucose [extracellular] + H+ [extracellular] => H+ [cytoplasm] + alpha-D-glucose [cytoplasm]. symport: alpha-D-glucose, H+ [e]<=>[c], encoded by KLMA_20830.
- H+ [cytoplasm] + alpha-D-glucose [cytoplasm] => alpha-D-glucose [extracellular] + H+ [extracellular]. symport: alpha-D-glucose, H+ [e]<=>[c], encoded by KLMA_20830.
- alpha-D-glucose [extracellular] + H+ [extracellular] => H+ [cytoplasm] + alpha-D-glucose [cytoplasm]. symport: alpha-D-glucose, H+ [e]<=>[c], encoded by KLMA_30010.
- H+ [cytoplasm] + alpha-D-glucose [cytoplasm] => alpha-D-glucose [extracellular] + H+ [extracellular]. symport: alpha-D-glucose, H+ [e]<=>[c], encoded by KLMA_30010.
- alpha-D-glucose [extracellular] + H+ [extracellular] => H+ [cytoplasm] + alpha-D-glucose [cytoplasm]. symport: alpha-D-glucose, H+ [e]<=>[c], encoded by KLMA_30728.
- H+ [cytoplasm] + alpha-D-glucose [cytoplasm] => alpha-D-glucose [extracellular] + H+ [extracellular]. symport: alpha-D-glucose, H+ [e]<=>[c], encoded by KLMA_30728.
- alpha-D-glucose [extracellular] + H+ [extracellular] => H+ [cytoplasm] + alpha-D-glucose [cytoplasm]. symport: alpha-D-glucose, H+ [e]<=>[c], encoded by KLMA_80005.
- H+ [cytoplasm] + alpha-D-glucose [cytoplasm] => alpha-D-glucose [extracellular] + H+ [extracellular]. symport: alpha-D-glucose, H+ [e]<=>[c], encoded by KLMA_80005.
- alpha-D-glucose [extracellular] + H+ [extracellular] => H+ [cytoplasm] + alpha-D-glucose [cytoplasm]. symport: alpha-D-glucose, H+ [e]<=>[c], encoded by KLMA_20638.
- H+ [cytoplasm] + alpha-D-glucose [cytoplasm] => alpha-D-glucose [extracellular] + H+ [extracellular]. symport: alpha-D-glucose, H+ [e]<=>[c], encoded by KLMA_20638.
- alpha-D-glucose [extracellular] + H+ [extracellular] => H+ [cytoplasm] + alpha-D-glucose [cytoplasm]. symport: alpha-D-glucose, H+ [e]<=>[c], encoded by KLMA_50363.
- H+ [cytoplasm] + alpha-D-glucose [cytoplasm] => alpha-D-glucose [extracellular] + H+ [extracellular]. symport: alpha-D-glucose, H+ [e]<=>[c], encoded by KLMA_50363.
- alpha-D-glucose [extracellular] + H+ [extracellular] => H+ [cytoplasm] + alpha-D-glucose [cytoplasm]. symport: alpha-D-glucose, H+ [e]<=>[c], encoded by KLMA_10545.
- H+ [cytoplasm] + alpha-D-glucose [cytoplasm] => alpha-D-glucose [extracellular] + H+ [extracellular]. symport: alpha-D-glucose, H+ [e]<=>[c], encoded by KLMA_10545.
- alpha-D-glucose [extracellular] + H+ [extracellular] => H+ [cytoplasm] + alpha-D-glucose [cytoplasm]. symport: alpha-D-glucose, H+ [e]<=>[c], encoded by KLMA_50364.
- H+ [cytoplasm] + alpha-D-glucose [cytoplasm] => alpha-D-glucose [extracellular] + H+ [extracellular]. symport: alpha-D-glucose, H+ [e]<=>[c], encoded by KLMA_50364.
- alpha-D-glucose [extracellular] + H+ [extracellular] => H+ [cytoplasm] + alpha-D-glucose [cytoplasm]. symport: alpha-D-glucose, H+ [e]<=>[c], encoded by KLMA_60507.
- H+ [cytoplasm] + alpha-D-glucose [cytoplasm] => alpha-D-glucose [extracellular] + H+ [extracellular]. symport: alpha-D-glucose, H+ [e]<=>[c], encoded by KLMA_60507.
- alpha-D-glucose [extracellular] + H+ [extracellular] => H+ [cytoplasm] + alpha-D-glucose [cytoplasm]. symport: alpha-D-glucose, H+ [e]<=>[c], encoded by KLMA_30607.
- H+ [cytoplasm] + alpha-D-glucose [cytoplasm] => alpha-D-glucose [extracellular] + H+ [extracellular]. symport: alpha-D-glucose, H+ [e]<=>[c], encoded by KLMA_30607.
- alpha-D-glucose [extracellular] + H+ [extracellular] => H+ [cytoplasm] + alpha-D-glucose [cytoplasm]. symport: alpha-D-glucose, H+ [e]<=>[c], encoded by KLMA_60180.
- H+ [cytoplasm] + alpha-D-glucose [cytoplasm] => alpha-D-glucose [extracellular] + H+ [extracellular]. symport: alpha-D-glucose, H+ [e]<=>[c], encoded by KLMA_60180.
- alpha-D-glucose [extracellular] + H+ [extracellular] => H+ [cytoplasm] + alpha-D-glucose [cytoplasm]. symport: alpha-D-glucose, H+ [e]<=>[c], encoded by KLMA_70145.
- H+ [cytoplasm] + alpha-D-glucose [cytoplasm] => alpha-D-glucose [extracellular] + H+ [extracellular]. symport: alpha-D-glucose, H+ [e]<=>[c], encoded by KLMA_70145.
- alpha-D-glucose [extracellular] + H+ [extracellular] => H+ [cytoplasm] + alpha-D-glucose [cytoplasm]. symport: alpha-D-glucose, H+ [e]<=>[c], encoded by KLMA_80101.
- H+ [cytoplasm] + alpha-D-glucose [cytoplasm] => alpha-D-glucose [extracellular] + H+ [extracellular]. symport: alpha-D-glucose, H+ [e]<=>[c], encoded by KLMA_80101.
- alpha-D-glucose [extracellular] + H+ [extracellular] => H+ [cytoplasm] + alpha-D-glucose [cytoplasm]. symport: alpha-D-glucose, H+ [e]<=>[c], encoded by KLMA_10546.
- H+ [cytoplasm] + alpha-D-glucose [cytoplasm] => alpha-D-glucose [extracellular] + H+ [extracellular]. symport: alpha-D-glucose, H+ [e]<=>[c], encoded by KLMA_10546.
- alpha-D-glucose [extracellular] + H+ [extracellular] => H+ [cytoplasm] + alpha-D-glucose [cytoplasm]. symport: alpha-D-glucose, H+ [e]<=>[c], encoded by KLMA_10547.
- H+ [cytoplasm] + alpha-D-glucose [cytoplasm] => alpha-D-glucose [extracellular] + H+ [extracellular]. symport: alpha-D-glucose, H+ [e]<=>[c], encoded by KLMA_10547.
- alpha-D-glucose [extracellular] + H+ [extracellular] => H+ [cytoplasm] + alpha-D-glucose [cytoplasm]. symport: alpha-D-glucose, H+ [e]<=>[c], encoded by KLMA_50032.
- H+ [cytoplasm] + alpha-D-glucose [cytoplasm] => alpha-D-glucose [extracellular] + H+ [extracellular]. symport: alpha-D-glucose, H+ [e]<=>[c], encoded by KLMA_50032.
- alpha-D-glucose [extracellular] + H+ [extracellular] => H+ [cytoplasm] + alpha-D-glucose [cytoplasm]. symport: alpha-D-glucose, H+ [e]<=>[c], encoded by KLMA_80389.
- H+ [cytoplasm] + alpha-D-glucose [cytoplasm] => alpha-D-glucose [extracellular] + H+ [extracellular]. symport: alpha-D-glucose, H+ [e]<=>[c], encoded by KLMA_80389.
- alpha-D-glucose [extracellular] + H+ [extracellular] => H+ [cytoplasm] + alpha-D-glucose [cytoplasm]. symport: alpha-D-glucose, H+ [e]<=>[c], encoded by KLMA_70003.
- H+ [cytoplasm] + alpha-D-glucose [cytoplasm] => alpha-D-glucose [extracellular] + H+ [extracellular]. symport: alpha-D-glucose, H+ [e]<=>[c], encoded by KLMA_70003.
- alpha-D-glucose [extracellular] + H+ [extracellular] => H+ [cytoplasm] + alpha-D-glucose [cytoplasm]. symport: alpha-D-glucose, H+ [e]<=>[c], encoded by KLMA_80273.
- H+ [cytoplasm] + alpha-D-glucose [cytoplasm] => alpha-D-glucose [extracellular] + H+ [extracellular]. symport: alpha-D-glucose, H+ [e]<=>[c], encoded by KLMA_80273.
- alpha-D-glucose [extracellular] + H+ [extracellular] => H+ [cytoplasm] + alpha-D-glucose [cytoplasm]. symport: alpha-D-glucose, H+ [e]<=>[c], encoded by KLMA_50360.
- H+ [cytoplasm] + alpha-D-glucose [cytoplasm] => alpha-D-glucose [extracellular] + H+ [extracellular]. symport: alpha-D-glucose, H+ [e]<=>[c], encoded by KLMA_50360.
- alpha-D-glucose [extracellular] + H+ [extracellular] => H+ [cytoplasm] + alpha-D-glucose [cytoplasm]. symport: alpha-D-glucose, H+ [e]<=>[c], encoded by KLMA_50361.
- H+ [cytoplasm] + alpha-D-glucose [cytoplasm] => alpha-D-glucose [extracellular] + H+ [extracellular]. symport: alpha-D-glucose, H+ [e]<=>[c], encoded by KLMA_50361.
- alpha-D-glucose [extracellular] => alpha-D-glucose [cytoplasm]. diffusion: alpha-D-glucose [e]<=>[c], encoded by KLMA_50362.
- alpha-D-glucose [cytoplasm] => alpha-D-glucose [extracellular]. diffusion: alpha-D-glucose [e]<=>[c], encoded by KLMA_50362.
- alpha-D-glucose [extracellular] => alpha-D-glucose [cytoplasm]. diffusion: alpha-D-glucose [e]<=>[c], encoded by KLMA_20402.
- alpha-D-glucose [cytoplasm] => alpha-D-glucose [extracellular]. diffusion: alpha-D-glucose [e]<=>[c], encoded by KLMA_20402.
- alpha-D-glucose [extracellular] => alpha-D-glucose [cytoplasm]. diffusion: alpha-D-glucose [e]<=>[c], encoded by KLMA_20580.
- alpha-D-glucose [cytoplasm] => alpha-D-glucose [extracellular]. diffusion: alpha-D-glucose [e]<=>[c], encoded by KLMA_20580.
- alpha-D-glucose [extracellular] => alpha-D-glucose [cytoplasm]. diffusion: alpha-D-glucose [e]<=>[c], encoded by KLMA_70050.
- alpha-D-glucose [cytoplasm] => alpha-D-glucose [extracellular]. diffusion: alpha-D-glucose [e]<=>[c], encoded by KLMA_70050.
- alpha-D-glucose [extracellular] => alpha-D-glucose [cytoplasm]. diffusion: alpha-D-glucose [e]<=>[c], encoded by KLMA_20830.
- alpha-D-glucose [cytoplasm] => alpha-D-glucose [extracellular]. diffusion: alpha-D-glucose [e]<=>[c], encoded by KLMA_20830.
- alpha-D-glucose [extracellular] => alpha-D-glucose [cytoplasm]. diffusion: alpha-D-glucose [e]<=>[c], encoded by KLMA_30010.
- alpha-D-glucose [cytoplasm] => alpha-D-glucose [extracellular]. diffusion: alpha-D-glucose [e]<=>[c], encoded by KLMA_30010.
- alpha-D-glucose [extracellular] => alpha-D-glucose [cytoplasm]. diffusion: alpha-D-glucose [e]<=>[c], encoded by KLMA_30728.
- alpha-D-glucose [cytoplasm] => alpha-D-glucose [extracellular]. diffusion: alpha-D-glucose [e]<=>[c], encoded by KLMA_30728.
- alpha-D-glucose [extracellular] => alpha-D-glucose [cytoplasm]. diffusion: alpha-D-glucose [e]<=>[c], encoded by KLMA_80005.
- alpha-D-glucose [cytoplasm] => alpha-D-glucose [extracellular]. diffusion: alpha-D-glucose [e]<=>[c], encoded by KLMA_80005.
- alpha-D-glucose [extracellular] => alpha-D-glucose [cytoplasm]. diffusion: alpha-D-glucose [e]<=>[c], encoded by KLMA_20638.
- alpha-D-glucose [cytoplasm] => alpha-D-glucose [extracellular]. diffusion: alpha-D-glucose [e]<=>[c], encoded by KLMA_20638.
- alpha-D-glucose [extracellular] => alpha-D-glucose [cytoplasm]. diffusion: alpha-D-glucose [e]<=>[c], encoded by KLMA_50363.
- alpha-D-glucose [cytoplasm] => alpha-D-glucose [extracellular]. diffusion: alpha-D-glucose [e]<=>[c], encoded by KLMA_50363.
- alpha-D-glucose [extracellular] => alpha-D-glucose [cytoplasm]. diffusion: alpha-D-glucose [e]<=>[c], encoded by KLMA_10545.
- alpha-D-glucose [cytoplasm] => alpha-D-glucose [extracellular]. diffusion: alpha-D-glucose [e]<=>[c], encoded by KLMA_10545.
- alpha-D-glucose [extracellular] => alpha-D-glucose [cytoplasm]. diffusion: alpha-D-glucose [e]<=>[c], encoded by KLMA_50364.
- alpha-D-glucose [cytoplasm] => alpha-D-glucose [extracellular]. diffusion: alpha-D-glucose [e]<=>[c], encoded by KLMA_50364.
- alpha-D-glucose [extracellular] => alpha-D-glucose [cytoplasm]. diffusion: alpha-D-glucose [e]<=>[c], encoded by KLMA_60507.
- alpha-D-glucose [cytoplasm] => alpha-D-glucose [extracellular]. diffusion: alpha-D-glucose [e]<=>[c], encoded by KLMA_60507.
- alpha-D-glucose [extracellular] => alpha-D-glucose [cytoplasm]. diffusion: alpha-D-glucose [e]<=>[c], encoded by KLMA_30607.
- alpha-D-glucose [cytoplasm] => alpha-D-glucose [extracellular]. diffusion: alpha-D-glucose [e]<=>[c], encoded by KLMA_30607.
- alpha-D-glucose [extracellular] => alpha-D-glucose [cytoplasm]. diffusion: alpha-D-glucose [e]<=>[c], encoded by KLMA_60180.
- alpha-D-glucose [cytoplasm] => alpha-D-glucose [extracellular]. diffusion: alpha-D-glucose [e]<=>[c], encoded by KLMA_60180.
- alpha-D-glucose [extracellular] => alpha-D-glucose [cytoplasm]. diffusion: alpha-D-glucose [e]<=>[c], encoded by KLMA_40096.
- alpha-D-glucose [cytoplasm] => alpha-D-glucose [extracellular]. diffusion: alpha-D-glucose [e]<=>[c], encoded by KLMA_40096.
- alpha-D-glucose [extracellular] => alpha-D-glucose [cytoplasm]. diffusion: alpha-D-glucose [e]<=>[c], encoded by KLMA_20544.
- alpha-D-glucose [cytoplasm] => alpha-D-glucose [extracellular]. diffusion: alpha-D-glucose [e]<=>[c], encoded by KLMA_20544.
- alpha-D-glucose [extracellular] => alpha-D-glucose [cytoplasm]. diffusion: alpha-D-glucose [e]<=>[c], encoded by KLMA_70145.
- alpha-D-glucose [cytoplasm] => alpha-D-glucose [extracellular]. diffusion: alpha-D-glucose [e]<=>[c], encoded by KLMA_70145.
- alpha-D-glucose [extracellular] => alpha-D-glucose [cytoplasm]. diffusion: alpha-D-glucose [e]<=>[c], encoded by KLMA_80101.
- alpha-D-glucose [cytoplasm] => alpha-D-glucose [extracellular]. diffusion: alpha-D-glucose [e]<=>[c], encoded by KLMA_80101.
- alpha-D-glucose [extracellular] => alpha-D-glucose [cytoplasm]. diffusion: alpha-D-glucose [e]<=>[c], encoded by KLMA_10546.
- alpha-D-glucose [cytoplasm] => alpha-D-glucose [extracellular]. diffusion: alpha-D-glucose [e]<=>[c], encoded by KLMA_10546.
- alpha-D-glucose [extracellular] => alpha-D-glucose [cytoplasm]. diffusion: alpha-D-glucose [e]<=>[c], encoded by KLMA_10547.
- alpha-D-glucose [cytoplasm] => alpha-D-glucose [extracellular]. diffusion: alpha-D-glucose [e]<=>[c], encoded by KLMA_10547.
- alpha-D-glucose [extracellular] => alpha-D-glucose [cytoplasm]. diffusion: alpha-D-glucose [e]<=>[c], encoded by KLMA_50032.
- alpha-D-glucose [cytoplasm] => alpha-D-glucose [extracellular]. diffusion: alpha-D-glucose [e]<=>[c], encoded by KLMA_50032.
- alpha-D-glucose [extracellular] => alpha-D-glucose [cytoplasm]. diffusion: alpha-D-glucose [e]<=>[c], encoded by KLMA_80389.
- alpha-D-glucose [cytoplasm] => alpha-D-glucose [extracellular]. diffusion: alpha-D-glucose [e]<=>[c], encoded by KLMA_80389.
- alpha-D-glucose [extracellular] => alpha-D-glucose [cytoplasm]. diffusion: alpha-D-glucose [e]<=>[c], encoded by KLMA_70003.
- alpha-D-glucose [cytoplasm] => alpha-D-glucose [extracellular]. diffusion: alpha-D-glucose [e]<=>[c], encoded by KLMA_70003.
- alpha-D-glucose [extracellular] => alpha-D-glucose [cytoplasm]. diffusion: alpha-D-glucose [e]<=>[c], encoded by KLMA_80273.
- alpha-D-glucose [cytoplasm] => alpha-D-glucose [extracellular]. diffusion: alpha-D-glucose [e]<=>[c], encoded by KLMA_80273.
- alpha-D-glucose [extracellular] => alpha-D-glucose [cytoplasm]. diffusion: alpha-D-glucose [e]<=>[c], encoded by KLMA_50360.
- alpha-D-glucose [cytoplasm] => alpha-D-glucose [extracellular]. diffusion: alpha-D-glucose [e]<=>[c], encoded by KLMA_50360.
- alpha-D-glucose [extracellular] => alpha-D-glucose [cytoplasm]. diffusion: alpha-D-glucose [e]<=>[c], encoded by KLMA_50361.
- alpha-D-glucose [cytoplasm] => alpha-D-glucose [extracellular]. diffusion: alpha-D-glucose [e]<=>[c], encoded by KLMA_50361.
- beta-D-fructose [extracellular] + H+ [extracellular] => H+ [cytoplasm] + beta-D-fructose [cytoplasm]. symport: beta-D-fructose, H+ [e]<=>[c], encoded by KLMA_50362.
- H+ [cytoplasm] + beta-D-fructose [cytoplasm] => beta-D-fructose [extracellular] + H+ [extracellular]. symport: beta-D-fructose, H+ [e]<=>[c], encoded by KLMA_50362.
- beta-D-fructose [extracellular] + H+ [extracellular] => H+ [cytoplasm] + beta-D-fructose [cytoplasm]. symport: beta-D-fructose, H+ [e]<=>[c], encoded by KLMA_20402.
- H+ [cytoplasm] + beta-D-fructose [cytoplasm] => beta-D-fructose [extracellular] + H+ [extracellular]. symport: beta-D-fructose, H+ [e]<=>[c], encoded by KLMA_20402.
- beta-D-fructose [extracellular] + H+ [extracellular] => H+ [cytoplasm] + beta-D-fructose [cytoplasm]. symport: beta-D-fructose, H+ [e]<=>[c], encoded by KLMA_20580.
- H+ [cytoplasm] + beta-D-fructose [cytoplasm] => beta-D-fructose [extracellular] + H+ [extracellular]. symport: beta-D-fructose, H+ [e]<=>[c], encoded by KLMA_20580.
- beta-D-fructose [extracellular] + H+ [extracellular] => H+ [cytoplasm] + beta-D-fructose [cytoplasm]. symport: beta-D-fructose, H+ [e]<=>[c], encoded by KLMA_70050.
- H+ [cytoplasm] + beta-D-fructose [cytoplasm] => beta-D-fructose [extracellular] + H+ [extracellular]. symport: beta-D-fructose, H+ [e]<=>[c], encoded by KLMA_70050.
- beta-D-fructose [extracellular] + H+ [extracellular] => H+ [cytoplasm] + beta-D-fructose [cytoplasm]. symport: beta-D-fructose, H+ [e]<=>[c], encoded by KLMA_20830.
- H+ [cytoplasm] + beta-D-fructose [cytoplasm] => beta-D-fructose [extracellular] + H+ [extracellular]. symport: beta-D-fructose, H+ [e]<=>[c], encoded by KLMA_20830.
- beta-D-fructose [extracellular] + H+ [extracellular] => H+ [cytoplasm] + beta-D-fructose [cytoplasm]. symport: beta-D-fructose, H+ [e]<=>[c], encoded by KLMA_30010.
- H+ [cytoplasm] + beta-D-fructose [cytoplasm] => beta-D-fructose [extracellular] + H+ [extracellular]. symport: beta-D-fructose, H+ [e]<=>[c], encoded by KLMA_30010.
- beta-D-fructose [extracellular] + H+ [extracellular] => H+ [cytoplasm] + beta-D-fructose [cytoplasm]. symport: beta-D-fructose, H+ [e]<=>[c], encoded by KLMA_30728.
- H+ [cytoplasm] + beta-D-fructose [cytoplasm] => beta-D-fructose [extracellular] + H+ [extracellular]. symport: beta-D-fructose, H+ [e]<=>[c], encoded by KLMA_30728.
- beta-D-fructose [extracellular] + H+ [extracellular] => H+ [cytoplasm] + beta-D-fructose [cytoplasm]. symport: beta-D-fructose, H+ [e]<=>[c], encoded by KLMA_80005.
- H+ [cytoplasm] + beta-D-fructose [cytoplasm] => beta-D-fructose [extracellular] + H+ [extracellular]. symport: beta-D-fructose, H+ [e]<=>[c], encoded by KLMA_80005.
- beta-D-fructose [extracellular] + H+ [extracellular] => H+ [cytoplasm] + beta-D-fructose [cytoplasm]. symport: beta-D-fructose, H+ [e]<=>[c], encoded by KLMA_20638.
- H+ [cytoplasm] + beta-D-fructose [cytoplasm] => beta-D-fructose [extracellular] + H+ [extracellular]. symport: beta-D-fructose, H+ [e]<=>[c], encoded by KLMA_20638.
- beta-D-fructose [extracellular] + H+ [extracellular] => H+ [cytoplasm] + beta-D-fructose [cytoplasm]. symport: beta-D-fructose, H+ [e]<=>[c], encoded by KLMA_50363.
- H+ [cytoplasm] + beta-D-fructose [cytoplasm] => beta-D-fructose [extracellular] + H+ [extracellular]. symport: beta-D-fructose, H+ [e]<=>[c], encoded by KLMA_50363.
- beta-D-fructose [extracellular] + H+ [extracellular] => H+ [cytoplasm] + beta-D-fructose [cytoplasm]. symport: beta-D-fructose, H+ [e]<=>[c], encoded by KLMA_10545.
- H+ [cytoplasm] + beta-D-fructose [cytoplasm] => beta-D-fructose [extracellular] + H+ [extracellular]. symport: beta-D-fructose, H+ [e]<=>[c], encoded by KLMA_10545.
- beta-D-fructose [extracellular] + H+ [extracellular] => H+ [cytoplasm] + beta-D-fructose [cytoplasm]. symport: beta-D-fructose, H+ [e]<=>[c], encoded by KLMA_50364.
- H+ [cytoplasm] + beta-D-fructose [cytoplasm] => beta-D-fructose [extracellular] + H+ [extracellular]. symport: beta-D-fructose, H+ [e]<=>[c], encoded by KLMA_50364.
- beta-D-fructose [extracellular] + H+ [extracellular] => H+ [cytoplasm] + beta-D-fructose [cytoplasm]. symport: beta-D-fructose, H+ [e]<=>[c], encoded by KLMA_60507.
- H+ [cytoplasm] + beta-D-fructose [cytoplasm] => beta-D-fructose [extracellular] + H+ [extracellular]. symport: beta-D-fructose, H+ [e]<=>[c], encoded by KLMA_60507.
- beta-D-fructose [extracellular] + H+ [extracellular] => H+ [cytoplasm] + beta-D-fructose [cytoplasm]. symport: beta-D-fructose, H+ [e]<=>[c], encoded by KLMA_30607.
- H+ [cytoplasm] + beta-D-fructose [cytoplasm] => beta-D-fructose [extracellular] + H+ [extracellular]. symport: beta-D-fructose, H+ [e]<=>[c], encoded by KLMA_30607.
- beta-D-fructose [extracellular] + H+ [extracellular] => H+ [cytoplasm] + beta-D-fructose [cytoplasm]. symport: beta-D-fructose, H+ [e]<=>[c], encoded by KLMA_60180.
- H+ [cytoplasm] + beta-D-fructose [cytoplasm] => beta-D-fructose [extracellular] + H+ [extracellular]. symport: beta-D-fructose, H+ [e]<=>[c], encoded by KLMA_60180.
- beta-D-fructose [extracellular] + H+ [extracellular] => H+ [cytoplasm] + beta-D-fructose [cytoplasm]. symport: beta-D-fructose, H+ [e]<=>[c], encoded by KLMA_70145.
- H+ [cytoplasm] + beta-D-fructose [cytoplasm] => beta-D-fructose [extracellular] + H+ [extracellular]. symport: beta-D-fructose, H+ [e]<=>[c], encoded by KLMA_70145.
- beta-D-fructose [extracellular] + H+ [extracellular] => H+ [cytoplasm] + beta-D-fructose [cytoplasm]. symport: beta-D-fructose, H+ [e]<=>[c], encoded by KLMA_80101.
- H+ [cytoplasm] + beta-D-fructose [cytoplasm] => beta-D-fructose [extracellular] + H+ [extracellular]. symport: beta-D-fructose, H+ [e]<=>[c], encoded by KLMA_80101.
- beta-D-fructose [extracellular] + H+ [extracellular] => H+ [cytoplasm] + beta-D-fructose [cytoplasm]. symport: beta-D-fructose, H+ [e]<=>[c], encoded by KLMA_10546.
- H+ [cytoplasm] + beta-D-fructose [cytoplasm] => beta-D-fructose [extracellular] + H+ [extracellular]. symport: beta-D-fructose, H+ [e]<=>[c], encoded by KLMA_10546.
- beta-D-fructose [extracellular] + H+ [extracellular] => H+ [cytoplasm] + beta-D-fructose [cytoplasm]. symport: beta-D-fructose, H+ [e]<=>[c], encoded by KLMA_10547.
- H+ [cytoplasm] + beta-D-fructose [cytoplasm] => beta-D-fructose [extracellular] + H+ [extracellular]. symport: beta-D-fructose, H+ [e]<=>[c], encoded by KLMA_10547.
- beta-D-fructose [extracellular] + H+ [extracellular] => H+ [cytoplasm] + beta-D-fructose [cytoplasm]. symport: beta-D-fructose, H+ [e]<=>[c], encoded by KLMA_50032.
- H+ [cytoplasm] + beta-D-fructose [cytoplasm] => beta-D-fructose [extracellular] + H+ [extracellular]. symport: beta-D-fructose, H+ [e]<=>[c], encoded by KLMA_50032.
- beta-D-fructose [extracellular] + H+ [extracellular] => H+ [cytoplasm] + beta-D-fructose [cytoplasm]. symport: beta-D-fructose, H+ [e]<=>[c], encoded by KLMA_80389.
- H+ [cytoplasm] + beta-D-fructose [cytoplasm] => beta-D-fructose [extracellular] + H+ [extracellular]. symport: beta-D-fructose, H+ [e]<=>[c], encoded by KLMA_80389.
- beta-D-fructose [extracellular] + H+ [extracellular] => H+ [cytoplasm] + beta-D-fructose [cytoplasm]. symport: beta-D-fructose, H+ [e]<=>[c], encoded by KLMA_70003.
- H+ [cytoplasm] + beta-D-fructose [cytoplasm] => beta-D-fructose [extracellular] + H+ [extracellular]. symport: beta-D-fructose, H+ [e]<=>[c], encoded by KLMA_70003.
- beta-D-fructose [extracellular] + H+ [extracellular] => H+ [cytoplasm] + beta-D-fructose [cytoplasm]. symport: beta-D-fructose, H+ [e]<=>[c], encoded by KLMA_80273.
- H+ [cytoplasm] + beta-D-fructose [cytoplasm] => beta-D-fructose [extracellular] + H+ [extracellular]. symport: beta-D-fructose, H+ [e]<=>[c], encoded by KLMA_80273.
- beta-D-fructose [extracellular] + H+ [extracellular] => H+ [cytoplasm] + beta-D-fructose [cytoplasm]. symport: beta-D-fructose, H+ [e]<=>[c], encoded by KLMA_50360.
- H+ [cytoplasm] + beta-D-fructose [cytoplasm] => beta-D-fructose [extracellular] + H+ [extracellular]. symport: beta-D-fructose, H+ [e]<=>[c], encoded by KLMA_50360.
- beta-D-fructose [extracellular] + H+ [extracellular] => H+ [cytoplasm] + beta-D-fructose [cytoplasm]. symport: beta-D-fructose, H+ [e]<=>[c], encoded by KLMA_50361.
- H+ [cytoplasm] + beta-D-fructose [cytoplasm] => beta-D-fructose [extracellular] + H+ [extracellular]. symport: beta-D-fructose, H+ [e]<=>[c], encoded by KLMA_50361.
- beta-D-fructose [extracellular] + urate [cytoplasm] => beta-D-fructose [cytoplasm] + urate [extracellular]. antiport: beta-D-fructose vs urate [e]<=>[c], encoded by KLMA_20402.
- H+ [extracellular] + urate [extracellular] => H+ [cytoplasm] + urate [cytoplasm]. symport: H+, urate [e]=>[c], encoded by KLMA_20462.
- beta-D-fructose [extracellular] + urate [cytoplasm] => beta-D-fructose [cytoplasm] + urate [extracellular]. antiport: beta-D-fructose vs urate [e]<=>[c], encoded by KLMA_20580.
- beta-D-fructose [cytoplasm] + urate [extracellular] => beta-D-fructose [extracellular] + urate [cytoplasm]. antiport: beta-D-fructose vs urate [e]<=>[c], encoded by KLMA_20402.
- beta-D-fructose [extracellular] + urate [cytoplasm] => beta-D-fructose [cytoplasm] + urate [extracellular]. antiport: beta-D-fructose vs urate [e]<=>[c], encoded by KLMA_50363.
- beta-D-fructose [cytoplasm] + urate [extracellular] => beta-D-fructose [extracellular] + urate [cytoplasm]. antiport: beta-D-fructose vs urate [e]<=>[c], encoded by KLMA_20580.
- beta-D-fructose [extracellular] + urate [cytoplasm] => beta-D-fructose [cytoplasm] + urate [extracellular]. antiport: beta-D-fructose vs urate [e]<=>[c], encoded by KLMA_50364.
- beta-D-fructose [cytoplasm] + urate [extracellular] => beta-D-fructose [extracellular] + urate [cytoplasm]. antiport: beta-D-fructose vs urate [e]<=>[c], encoded by KLMA_50363.
- beta-D-fructose [extracellular] + urate [cytoplasm] => beta-D-fructose [cytoplasm] + urate [extracellular]. antiport: beta-D-fructose vs urate [e]<=>[c], encoded by KLMA_30607.
- beta-D-fructose [cytoplasm] + urate [extracellular] => beta-D-fructose [extracellular] + urate [cytoplasm]. antiport: beta-D-fructose vs urate [e]<=>[c], encoded by KLMA_50364.
- beta-D-fructose [extracellular] + urate [cytoplasm] => beta-D-fructose [cytoplasm] + urate [extracellular]. antiport: beta-D-fructose vs urate [e]<=>[c], encoded by KLMA_60180.
- beta-D-fructose [cytoplasm] + urate [extracellular] => beta-D-fructose [extracellular] + urate [cytoplasm]. antiport: beta-D-fructose vs urate [e]<=>[c], encoded by KLMA_30607.
- beta-D-fructose [extracellular] + urate [cytoplasm] => beta-D-fructose [cytoplasm] + urate [extracellular]. antiport: beta-D-fructose vs urate [e]<=>[c], encoded by KLMA_70145.
- beta-D-fructose [cytoplasm] + urate [extracellular] => beta-D-fructose [extracellular] + urate [cytoplasm]. antiport: beta-D-fructose vs urate [e]<=>[c], encoded by KLMA_60180.
- beta-D-fructose [extracellular] + urate [cytoplasm] => beta-D-fructose [cytoplasm] + urate [extracellular]. antiport: beta-D-fructose vs urate [e]<=>[c], encoded by KLMA_10545.
- beta-D-fructose [cytoplasm] + urate [extracellular] => beta-D-fructose [extracellular] + urate [cytoplasm]. antiport: beta-D-fructose vs urate [e]<=>[c], encoded by KLMA_70145.
- beta-D-fructose [extracellular] + urate [cytoplasm] => beta-D-fructose [cytoplasm] + urate [extracellular]. antiport: beta-D-fructose vs urate [e]<=>[c], encoded by KLMA_10546.
- beta-D-fructose [cytoplasm] + urate [extracellular] => beta-D-fructose [extracellular] + urate [cytoplasm]. antiport: beta-D-fructose vs urate [e]<=>[c], encoded by KLMA_10545.
- beta-D-fructose [extracellular] + urate [cytoplasm] => beta-D-fructose [cytoplasm] + urate [extracellular]. antiport: beta-D-fructose vs urate [e]<=>[c], encoded by KLMA_10547.
- beta-D-fructose [cytoplasm] + urate [extracellular] => beta-D-fructose [extracellular] + urate [cytoplasm]. antiport: beta-D-fructose vs urate [e]<=>[c], encoded by KLMA_10546.
- beta-D-fructose [extracellular] + urate [cytoplasm] => beta-D-fructose [cytoplasm] + urate [extracellular]. antiport: beta-D-fructose vs urate [e]<=>[c], encoded by KLMA_50032.
- beta-D-fructose [cytoplasm] + urate [extracellular] => beta-D-fructose [extracellular] + urate [cytoplasm]. antiport: beta-D-fructose vs urate [e]<=>[c], encoded by KLMA_10547.
- beta-D-fructose [extracellular] + urate [cytoplasm] => beta-D-fructose [cytoplasm] + urate [extracellular]. antiport: beta-D-fructose vs urate [e]<=>[c], encoded by KLMA_80389.
- beta-D-fructose [cytoplasm] + urate [extracellular] => beta-D-fructose [extracellular] + urate [cytoplasm]. antiport: beta-D-fructose vs urate [e]<=>[c], encoded by KLMA_50032.
- beta-D-fructose [extracellular] + urate [cytoplasm] => beta-D-fructose [cytoplasm] + urate [extracellular]. antiport: beta-D-fructose vs urate [e]<=>[c], encoded by KLMA_80273.
- beta-D-fructose [cytoplasm] + urate [extracellular] => beta-D-fructose [extracellular] + urate [cytoplasm]. antiport: beta-D-fructose vs urate [e]<=>[c], encoded by KLMA_80389.
- beta-D-fructose [extracellular] + urate [cytoplasm] => beta-D-fructose [cytoplasm] + urate [extracellular]. antiport: beta-D-fructose vs urate [e]<=>[c], encoded by KLMA_50360.
- beta-D-fructose [cytoplasm] + urate [extracellular] => beta-D-fructose [extracellular] + urate [cytoplasm]. antiport: beta-D-fructose vs urate [e]<=>[c], encoded by KLMA_80273.
- beta-D-fructose [extracellular] + urate [cytoplasm] => beta-D-fructose [cytoplasm] + urate [extracellular]. antiport: beta-D-fructose vs urate [e]<=>[c], encoded by KLMA_50361.
- beta-D-fructose [cytoplasm] + urate [extracellular] => beta-D-fructose [extracellular] + urate [cytoplasm]. antiport: beta-D-fructose vs urate [e]<=>[c], encoded by KLMA_50360.
- beta-D-fructose [extracellular] + urate [cytoplasm] => beta-D-fructose [cytoplasm] + urate [extracellular]. antiport: beta-D-fructose vs urate [e]<=>[c], encoded by KLMA_50362.
- beta-D-fructose [cytoplasm] + urate [extracellular] => beta-D-fructose [extracellular] + urate [cytoplasm]. antiport: beta-D-fructose vs urate [e]<=>[c], encoded by KLMA_50361.
- D-fructose [extracellular] + urate [cytoplasm] => D-fructose [cytoplasm] + urate [extracellular]. antiport: D-fructose vs urate [e]<=>[c], encoded by KLMA_20402.
- H+ [cytoplasm] + D-fructose [cytoplasm] => D-fructose [extracellular] + H+ [extracellular]. symport: D-fructose, H+ [e]<=>[c], encoded by KLMA_50362.
- D-fructose [extracellular] + H+ [extracellular] => H+ [cytoplasm] + D-fructose [cytoplasm]. symport: D-fructose, H+ [e]<=>[c], encoded by KLMA_50362.
- H+ [cytoplasm] + D-fructose [cytoplasm] => D-fructose [extracellular] + H+ [extracellular]. symport: D-fructose, H+ [e]<=>[c], encoded by KLMA_20402.
- D-fructose [extracellular] + H+ [extracellular] => H+ [cytoplasm] + D-fructose [cytoplasm]. symport: D-fructose, H+ [e]<=>[c], encoded by KLMA_20402.
- H+ [cytoplasm] + D-fructose [cytoplasm] => D-fructose [extracellular] + H+ [extracellular]. symport: D-fructose, H+ [e]<=>[c], encoded by KLMA_20580.
- D-fructose [extracellular] + H+ [extracellular] => H+ [cytoplasm] + D-fructose [cytoplasm]. symport: D-fructose, H+ [e]<=>[c], encoded by KLMA_20580.
- H+ [cytoplasm] + D-fructose [cytoplasm] => D-fructose [extracellular] + H+ [extracellular]. symport: D-fructose, H+ [e]<=>[c], encoded by KLMA_70050.
- D-fructose [extracellular] + H+ [extracellular] => H+ [cytoplasm] + D-fructose [cytoplasm]. symport: D-fructose, H+ [e]<=>[c], encoded by KLMA_70050.
- H+ [cytoplasm] + D-fructose [cytoplasm] => D-fructose [extracellular] + H+ [extracellular]. symport: D-fructose, H+ [e]<=>[c], encoded by KLMA_20830.
- D-fructose [extracellular] + H+ [extracellular] => H+ [cytoplasm] + D-fructose [cytoplasm]. symport: D-fructose, H+ [e]<=>[c], encoded by KLMA_20830.
- H+ [cytoplasm] + D-fructose [cytoplasm] => D-fructose [extracellular] + H+ [extracellular]. symport: D-fructose, H+ [e]<=>[c], encoded by KLMA_30010.
- D-fructose [extracellular] + H+ [extracellular] => H+ [cytoplasm] + D-fructose [cytoplasm]. symport: D-fructose, H+ [e]<=>[c], encoded by KLMA_30010.
- H+ [cytoplasm] + D-fructose [cytoplasm] => D-fructose [extracellular] + H+ [extracellular]. symport: D-fructose, H+ [e]<=>[c], encoded by KLMA_30728.
- D-fructose [extracellular] + H+ [extracellular] => H+ [cytoplasm] + D-fructose [cytoplasm]. symport: D-fructose, H+ [e]<=>[c], encoded by KLMA_30728.
- H+ [cytoplasm] + D-fructose [cytoplasm] => D-fructose [extracellular] + H+ [extracellular]. symport: D-fructose, H+ [e]<=>[c], encoded by KLMA_80005.
- D-fructose [extracellular] + H+ [extracellular] => H+ [cytoplasm] + D-fructose [cytoplasm]. symport: D-fructose, H+ [e]<=>[c], encoded by KLMA_80005.
- H+ [cytoplasm] + D-fructose [cytoplasm] => D-fructose [extracellular] + H+ [extracellular]. symport: D-fructose, H+ [e]<=>[c], encoded by KLMA_20638.
- D-fructose [extracellular] + H+ [extracellular] => H+ [cytoplasm] + D-fructose [cytoplasm]. symport: D-fructose, H+ [e]<=>[c], encoded by KLMA_20638.
- H+ [cytoplasm] + D-fructose [cytoplasm] => D-fructose [extracellular] + H+ [extracellular]. symport: D-fructose, H+ [e]<=>[c], encoded by KLMA_50363.
- D-fructose [extracellular] + H+ [extracellular] => H+ [cytoplasm] + D-fructose [cytoplasm]. symport: D-fructose, H+ [e]<=>[c], encoded by KLMA_50363.
- H+ [cytoplasm] + D-fructose [cytoplasm] => D-fructose [extracellular] + H+ [extracellular]. symport: D-fructose, H+ [e]<=>[c], encoded by KLMA_10545.
- D-fructose [extracellular] + H+ [extracellular] => H+ [cytoplasm] + D-fructose [cytoplasm]. symport: D-fructose, H+ [e]<=>[c], encoded by KLMA_10545.
- H+ [cytoplasm] + D-fructose [cytoplasm] => D-fructose [extracellular] + H+ [extracellular]. symport: D-fructose, H+ [e]<=>[c], encoded by KLMA_50364.
- D-fructose [extracellular] + H+ [extracellular] => H+ [cytoplasm] + D-fructose [cytoplasm]. symport: D-fructose, H+ [e]<=>[c], encoded by KLMA_50364.
- H+ [cytoplasm] + D-fructose [cytoplasm] => D-fructose [extracellular] + H+ [extracellular]. symport: D-fructose, H+ [e]<=>[c], encoded by KLMA_60507.
- D-fructose [extracellular] + H+ [extracellular] => H+ [cytoplasm] + D-fructose [cytoplasm]. symport: D-fructose, H+ [e]<=>[c], encoded by KLMA_60507.
- H+ [cytoplasm] + D-fructose [cytoplasm] => D-fructose [extracellular] + H+ [extracellular]. symport: D-fructose, H+ [e]<=>[c], encoded by KLMA_30607.
- D-fructose [extracellular] + H+ [extracellular] => H+ [cytoplasm] + D-fructose [cytoplasm]. symport: D-fructose, H+ [e]<=>[c], encoded by KLMA_30607.
- H+ [cytoplasm] + D-fructose [cytoplasm] => D-fructose [extracellular] + H+ [extracellular]. symport: D-fructose, H+ [e]<=>[c], encoded by KLMA_60180.
- D-fructose [extracellular] + H+ [extracellular] => H+ [cytoplasm] + D-fructose [cytoplasm]. symport: D-fructose, H+ [e]<=>[c], encoded by KLMA_60180.
- H+ [cytoplasm] + D-fructose [cytoplasm] => D-fructose [extracellular] + H+ [extracellular]. symport: D-fructose, H+ [e]<=>[c], encoded by KLMA_70145.
- D-fructose [extracellular] + H+ [extracellular] => H+ [cytoplasm] + D-fructose [cytoplasm]. symport: D-fructose, H+ [e]<=>[c], encoded by KLMA_70145.
- H+ [cytoplasm] + D-fructose [cytoplasm] => D-fructose [extracellular] + H+ [extracellular]. symport: D-fructose, H+ [e]<=>[c], encoded by KLMA_80101.
- D-fructose [extracellular] + H+ [extracellular] => H+ [cytoplasm] + D-fructose [cytoplasm]. symport: D-fructose, H+ [e]<=>[c], encoded by KLMA_80101.
- H+ [cytoplasm] + D-fructose [cytoplasm] => D-fructose [extracellular] + H+ [extracellular]. symport: D-fructose, H+ [e]<=>[c], encoded by KLMA_10546.
- D-fructose [extracellular] + H+ [extracellular] => H+ [cytoplasm] + D-fructose [cytoplasm]. symport: D-fructose, H+ [e]<=>[c], encoded by KLMA_10546.
- H+ [cytoplasm] + D-fructose [cytoplasm] => D-fructose [extracellular] + H+ [extracellular]. symport: D-fructose, H+ [e]<=>[c], encoded by KLMA_10547.
- D-fructose [extracellular] + H+ [extracellular] => H+ [cytoplasm] + D-fructose [cytoplasm]. symport: D-fructose, H+ [e]<=>[c], encoded by KLMA_10547.
- H+ [cytoplasm] + D-fructose [cytoplasm] => D-fructose [extracellular] + H+ [extracellular]. symport: D-fructose, H+ [e]<=>[c], encoded by KLMA_50032.
- D-fructose [extracellular] + H+ [extracellular] => H+ [cytoplasm] + D-fructose [cytoplasm]. symport: D-fructose, H+ [e]<=>[c], encoded by KLMA_50032.
- H+ [cytoplasm] + D-fructose [cytoplasm] => D-fructose [extracellular] + H+ [extracellular]. symport: D-fructose, H+ [e]<=>[c], encoded by KLMA_80389.
- D-fructose [extracellular] + H+ [extracellular] => H+ [cytoplasm] + D-fructose [cytoplasm]. symport: D-fructose, H+ [e]<=>[c], encoded by KLMA_80389.
- H+ [cytoplasm] + D-fructose [cytoplasm] => D-fructose [extracellular] + H+ [extracellular]. symport: D-fructose, H+ [e]<=>[c], encoded by KLMA_70003.
- D-fructose [extracellular] + H+ [extracellular] => H+ [cytoplasm] + D-fructose [cytoplasm]. symport: D-fructose, H+ [e]<=>[c], encoded by KLMA_70003.
- H+ [cytoplasm] + D-fructose [cytoplasm] => D-fructose [extracellular] + H+ [extracellular]. symport: D-fructose, H+ [e]<=>[c], encoded by KLMA_80273.
- D-fructose [extracellular] + H+ [extracellular] => H+ [cytoplasm] + D-fructose [cytoplasm]. symport: D-fructose, H+ [e]<=>[c], encoded by KLMA_80273.
- H+ [cytoplasm] + D-fructose [cytoplasm] => D-fructose [extracellular] + H+ [extracellular]. symport: D-fructose, H+ [e]<=>[c], encoded by KLMA_50360.
- D-fructose [extracellular] + H+ [extracellular] => H+ [cytoplasm] + D-fructose [cytoplasm]. symport: D-fructose, H+ [e]<=>[c], encoded by KLMA_50360.
- H+ [cytoplasm] + D-fructose [cytoplasm] => D-fructose [extracellular] + H+ [extracellular]. symport: D-fructose, H+ [e]<=>[c], encoded by KLMA_50361.